Pathway: Aminoacyl-tRNA biosynthesis - Streptococcus pneumoniae ATCC 700669 (serotype 23F ST81 lineage)
KEGG pathway sne00970
Organism: Streptococcus pneumoniae ATCC 700669 (serotype 23F ST81 lineage) (Prokaryotes > Bacteria > Bacilli > Streptococcus)
Projected from a reference pathway through KEGG orthologs, so not all of it need apply to this organism.
Class: Genetic Information Processing > Translation

## Reactions
* L-Tyrosine => L-Tyrosyl-tRNA(Tyr). ATP + L-Tyrosine + tRNA(Tyr) <=> AMP + Diphosphate + L-Tyrosyl-tRNA(Tyr) (R02918, EC 6.1.1.1). Catalysed by tyrosyl-tRNA synthetase: tyrS (SPN23F21240).
* L-Alanine => L-Alanyl-tRNA. ATP + L-Alanine + tRNA(Ala) <=> AMP + Diphosphate + L-Alanyl-tRNA (R03038, EC 6.1.1.7). Catalysed by alanyl-tRNA synthetase: alaS (SPN23F13480).
* L-Arginine => L-Arginyl-tRNA(Arg). ATP + L-Arginine + tRNA(Arg) <=> AMP + Diphosphate + L-Arginyl-tRNA(Arg) (R03646, EC 6.1.1.19). Catalysed by arginyl-tRNA synthetase: argS (SPN23F21030).
* L-Asparagine => L-Asparaginyl-tRNA(Asn). ATP + L-Asparagine + tRNA(Asn) <=> AMP + Diphosphate + L-Asparaginyl-tRNA(Asn) (R03648, EC 6.1.1.22). Catalysed by asparaginyl-tRNA synthetase: asnS (SPN23F15050).
* L-Asparaginyl-tRNA(Asn) => L-Aspartyl-tRNA(Asn). L-Asparaginyl-tRNA(Asn) + L-Glutamate + Orthophosphate + ADP <=> L-Aspartyl-tRNA(Asn) + L-Glutamine + ATP + H2O (R04212, EC 6.3.5.6). Catalysed by aspartyl-tRNA(Asn)/glutamyl-tRNA(Gln) amidotransferase subunit A: gatA (SPN23F04100); aspartyl-tRNA(Asn)/glutamyl-tRNA(Gln) amidotransferase subunit B: gatB (SPN23F04090); aspartyl-tRNA(Asn)/glutamyl-tRNA(Gln) amidotransferase subunit C: gatC (SPN23F04110).
* L-Cysteine => L-Cysteinyl-tRNA(Cys). ATP + L-Cysteine + tRNA(Cys) <=> AMP + Diphosphate + L-Cysteinyl-tRNA(Cys) (R03650, EC 6.1.1.16). Catalysed by cysteinyl-tRNA synthetase: cysS (SPN23F05340).
* L-Glutamate => L-Glutamyl-tRNA(Gln). ATP + L-Glutamate + tRNA(Gln) <=> AMP + Diphosphate + L-Glutamyl-tRNA(Gln) (R03651, EC 6.1.1.24). Catalysed by nondiscriminating glutamyl-tRNA synthetase: gltX (SPN23F20940).
* Glutaminyl-tRNA => L-Glutamyl-tRNA(Gln). Glutaminyl-tRNA + L-Glutamate + Orthophosphate + ADP <=> L-Glutamyl-tRNA(Gln) + L-Glutamine + ATP + H2O (R03905, EC 6.3.5.7). Catalysed by aspartyl-tRNA(Asn)/glutamyl-tRNA(Gln) amidotransferase subunit A: gatA; aspartyl-tRNA(Asn)/glutamyl-tRNA(Gln) amidotransferase subunit B: gatB; aspartyl-tRNA(Asn)/glutamyl-tRNA(Gln) amidotransferase subunit C: gatC.
* Glycine => Glycyl-tRNA(Gly). ATP + Glycine + tRNA(Gly) <=> AMP + Diphosphate + Glycyl-tRNA(Gly) (R03654, EC 6.1.1.14). Catalysed by glycyl-tRNA synthetase alpha chain: glyQ (SPN23F14400); glycyl-tRNA synthetase beta chain: glyS (SPN23F14390).
* L-Histidine => L-Histidyl-tRNA(His). ATP + L-Histidine + tRNA(His) <=> AMP + Diphosphate + L-Histidyl-tRNA(His) (R03655, EC 6.1.1.21). Catalysed by histidyl-tRNA synthetase: hisS (SPN23F21500).
* L-Isoleucine => L-Isoleucyl-tRNA(Ile). ATP + L-Isoleucine + tRNA(Ile) <=> AMP + Diphosphate + L-Isoleucyl-tRNA(Ile) (R03656, EC 6.1.1.5). Catalysed by isoleucyl-tRNA synthetase: ileS (SPN23F16600).
* L-Leucine => L-Leucyl-tRNA. ATP + L-Leucine + tRNA(Leu) <=> AMP + Diphosphate + L-Leucyl-tRNA (R03657, EC 6.1.1.4). Catalysed by leucyl-tRNA synthetase: leuS (SPN23F02440).
* L-Lysine => L-Lysyl-tRNA. ATP + L-Lysine + tRNA(Lys) <=> AMP + Diphosphate + L-Lysyl-tRNA (R03658, EC 6.1.1.6). Catalysed by lysyl-tRNA synthetase, class II: lysS (SPN23F06380).
* L-Methionine => L-Methionyl-tRNA. ATP + L-Methionine + tRNA(Met) <=> AMP + Diphosphate + L-Methionyl-tRNA (R03659, EC 6.1.1.10). Catalysed by methionyl-tRNA synthetase: metG (SPN23F07140).
* L-Methionyl-tRNA + 10-Formyltetrahydrofolate <=> Tetrahydrofolate + N-Formylmethionyl-tRNA (R03940, EC 2.1.2.9). Catalysed by methionyl-tRNA formyltransferase: fmt (SPN23F17380).
* L-Phenylalanine => L-Phenylalanyl-tRNA(Phe). ATP + L-Phenylalanine + tRNA(Phe) <=> AMP + Diphosphate + L-Phenylalanyl-tRNA(Phe) (R03660, EC 6.1.1.20). Catalysed by phenylalanyl-tRNA synthetase alpha chain: pheS (SPN23F05230); phenylalanyl-tRNA synthetase beta chain: pheT (SPN23F05250).
* L-Proline => L-Prolyl-tRNA(Pro). ATP + L-Proline + tRNA(Pro) <=> AMP + Diphosphate + L-Prolyl-tRNA(Pro) (R03661, EC 6.1.1.15). Catalysed by prolyl-tRNA synthetase: proS (SPN23F02520).
* L-Serine => L-Seryl-tRNA(Ser). ATP + L-Serine + tRNA(Ser) <=> AMP + Diphosphate + L-Seryl-tRNA(Ser) (R03662, EC 6.1.1.11). Catalysed by seryl-tRNA synthetase: serS (SPN23F03870).
* L-Threonine => L-Threonyl-tRNA(Thr). ATP + L-Threonine + tRNA(Thr) <=> AMP + Diphosphate + L-Threonyl-tRNA(Thr) (R03663, EC 6.1.1.3). Catalysed by threonyl-tRNA synthetase: thrS (SPN23F16330).
* L-Tryptophan => L-Tryptophanyl-tRNA(Trp). ATP + L-Tryptophan + tRNA(Trp) <=> AMP + Diphosphate + L-Tryptophanyl-tRNA(Trp) (R03664, EC 6.1.1.2). Catalysed by tryptophanyl-tRNA synthetase: trsA (SPN23F22620).
* L-Valine => L-Valyl-tRNA(Val). ATP + L-Valine + tRNA(Val) <=> AMP + Diphosphate + L-Valyl-tRNA(Val) (R03665, EC 6.1.1.9). Catalysed by valyl-tRNA synthetase: valS (SPN23F05140).
* L-Aspartate => L-Aspartyl-tRNA(Asp). tRNA(Asp) + L-Aspartate + ATP <=> L-Aspartyl-tRNA(Asp) + Diphosphate + AMP (R05577, EC 6.1.1.12). Catalysed by aspartyl-tRNA synthetase: aspS (SPN23F21410).
* L-Glutamate => L-Glutamyl-tRNA(Glu). tRNA(Glu) + L-Glutamate + ATP <=> L-Glutamyl-tRNA(Glu) + Diphosphate + AMP (R05578, EC 6.1.1.24). Catalysed by nondiscriminating glutamyl-tRNA synthetase: gltX.
* L-Serine => L-Seryl-tRNA(Sec). ATP + L-Serine + tRNA(Sec) <=> AMP + Diphosphate + L-Seryl-tRNA(Sec) (R08218, EC 6.1.1.11). Catalysed by seryl-tRNA synthetase: serS.

## Other genes on the map
* tRNA-Ala (tRNA-Ala-1): tRNA-Ala [K14218]
* tRNA-Ala (tRNA-Ala-2): tRNA-Ala [K14218]
* tRNA-Ala (tRNA-Ala-3): tRNA-Ala [K14218]
* tRNA-Ala (tRNA-Ala-4): tRNA-Ala [K14218]
* tRNA-Arg (tRNA-Arg-1): tRNA-Arg [K14219]
* tRNA-Arg (tRNA-Arg-2): tRNA-Arg [K14219]
* tRNA-Arg (tRNA-Arg-3): tRNA-Arg [K14219]
* tRNA-Arg (tRNA-Arg-4): tRNA-Arg [K14219]
* tRNA-Arg (tRNA-Arg-5): tRNA-Arg [K14219]
* tRNA-Asn (tRNA-Asn-1): tRNA-Asn [K14220]
* tRNA-Asn (tRNA-Asn-2): tRNA-Asn [K14220]
* tRNA-Asp (tRNA-Asp-1): tRNA-Asp [K14221]
* tRNA-Asp (tRNA-Asp-2): tRNA-Asp [K14221]
* tRNA-Cys: tRNA-Cys [K14222]
* tRNA-Gln (tRNA-Gln-1): tRNA-Gln [K14223]
* tRNA-Gln (tRNA-Gln-2): tRNA-Gln [K14223]
* tRNA-Glu (tRNA-Glu-1): tRNA-Glu [K14224]
* tRNA-Glu (tRNA-Glu-2): tRNA-Glu [K14224]
* tRNA-Glu (tRNA-Glu-3): tRNA-Glu [K14224]
* tRNA-Glu (tRNA-Glu-4): tRNA-Glu [K14224]
* tRNA-Glu (tRNA-Glu-5): tRNA-Glu [K14224]
* tRNA-Gly (tRNA-Gly-1): tRNA-Gly [K14225]
* tRNA-Gly (tRNA-Gly-2): tRNA-Gly [K14225]
* tRNA-Gly (tRNA-Gly-3): tRNA-Gly [K14225]
* tRNA-Gly (tRNA-Gly-4): tRNA-Gly [K14225]
* tRNA-His: tRNA-His [K14226]
* tRNA-Ile (tRNA-Ile-1): tRNA-Ile [K14227]
* tRNA-Ile (tRNA-Ile-2): tRNA-Ile [K14227]
* tRNA-Leu (tRNA-Leu-1): tRNA-Leu [K14228]
* tRNA-Leu (tRNA-Leu-2): tRNA-Leu [K14228]
* tRNA-Leu (tRNA-Leu-3): tRNA-Leu [K14228]
* tRNA-Leu (tRNA-Leu-4): tRNA-Leu [K14228]
* tRNA-Leu (tRNA-Leu-5): tRNA-Leu [K14228]
* tRNA-Leu (tRNA-Leu-6): tRNA-Leu [K14228]
* tRNA-Lys (tRNA-Lys-1): tRNA-Lys [K14229]
* tRNA-Lys (tRNA-Lys-2): tRNA-Lys [K14229]
* tRNA-Lys (tRNA-Lys-3): tRNA-Lys [K14229]
* tRNA-Met (tRNA-Met-1): tRNA-Met [K14230]
* tRNA-Met (tRNA-Met-2): tRNA-Met [K14230]
* tRNA-Met (tRNA-Met-3): tRNA-Met [K14230]
* tRNA-Met (tRNA-Met-4): tRNA-Met [K14230]
* tRNA-Phe (tRNA-Phe-1): tRNA-Phe [K14231]
* tRNA-Phe (tRNA-Phe-2): tRNA-Phe [K14231]
* tRNA-Pro (tRNA-Pro-1): tRNA-Pro [K14232]
* tRNA-Pro (tRNA-Pro-2): tRNA-Pro [K14232]
* tRNA-Ser (tRNA-Ser-1): tRNA-Ser [K14233]
* tRNA-Ser (tRNA-Ser-2): tRNA-Ser [K14233]
* tRNA-Ser (tRNA-Ser-3): tRNA-Ser [K14233]
* tRNA-Ser (tRNA-Ser-4): tRNA-Ser [K14233]
* tRNA-Thr (tRNA-Thr-1): tRNA-Thr [K14234]
* tRNA-Thr (tRNA-Thr-2): tRNA-Thr [K14234]
* tRNA-Thr (tRNA-Thr-3): tRNA-Thr [K14234]
* tRNA-Trp: tRNA-Trp [K14235]
* tRNA-Tyr (tRNA-Tyr-1): tRNA-Tyr [K14236]
* tRNA-Tyr (tRNA-Tyr-2): tRNA-Tyr [K14236]
* tRNA-Val (tRNA-Val-1): tRNA-Val [K14237]
* tRNA-Val (tRNA-Val-2): tRNA-Val [K14237]
* tRNA-Val (tRNA-Val-3): tRNA-Val [K14237]
